Arginine and proline metabolism in Escherichia coli FRIK1997
Subsystem of AGORA2 Escherichia coli FRIK1997, a genome-scale metabolic model of Escherichia coli FRIK1997, version 2.01. It holds 45 reactions and 73 genes.

1. 1-Pyrroline-4-hydroxy-2-carboxylate aminohydrolase (decyclizing), EC 3.5.4.22
   1-Pyrroline-4-hydroxy-2-carboxylate + H2O + H+ <=> 2,5-Dioxopentanoate + Ammonium  (cytosol)
   Genes: BC48_RS03160
   MetaNetX MNXR93752

2. 5-deoxyadenosine nuclosidase
   5-Deoxyadenosine + H2O => 5-deoxyribose + Adenine  (cytosol)

3. Trans-aconitate methyltransferase, EC 2.1.1.144
   trans-Aconitate + S-Adenosyl-L-methionine => E-3-carboxy-2-pentenedioate 6-methyl ester + S-Adenosyl-L-homocysteine  (cytosol)
   Genes: BC48_RS11880 or WP_001286577.1
   MetaNetX MNXR441

4. S-Adenosyl-L-methionine:[myelin-basic-protein]-arginine N-omega methyltransferase
   S-Adenosyl-L-methionine + [Myeline basic protein] L-arginine <=> S-Adenosyl-L-homocysteine + H+ + [Myeline basic protein] N(omega)-methyl-L-arginine  (cytosol)
   Genes: WP_000096047.1

5. acetylornithine transaminase, EC 2.6.1.11
   N(2)-acetyl-L-ornithine + 2-Oxoglutarate <=> 2-acetamido-5-oxopentanoate + L-glutamate  (cytosol)
   Genes: 1005480.3.5056_7.peg
   MetaNetX MNXR30610

6. glutamate 5-kinase, EC 2.7.2.11
   ATP + L-glutamate => ADP + L-Glutamate 5-phosphate  (cytosol)
   Genes: 1005480.3.402.peg
   MetaNetX MNXR32778

7. Glutamate-5-semialdehyde dehydrogenase, reversible, EC 1.2.1.41
   L-Glutamate 5-phosphate + H+ + NADPH <=> L-Glutamate 5-semialdehyde + NADP+ + phosphate  (cytosol)
   Genes: BC48_RS02115
   MetaNetX MNXR2454

8. ornithine transacetylase, EC 2.3.1.35
   N(2)-acetyl-L-ornithine + L-glutamate <=> N-acetyl-L-glutamate(2-) + Ornithine  (cytosol)
   Genes: 1005480.3.5055.peg
   MetaNetX MNXR32051

9. acetylglutamate kinase, EC 2.7.2.8
   N-acetyl-L-glutamate(2-) + ATP => N-acetyl-L-gamma-glutamyl phosphate(3-) + ADP  (cytosol)
   Genes: (BC48_RS26700 or WP_001295507.1) or (WP_001295507.1 or BC48_RS26700)
   MetaNetX MNXR382

10. L-Arginine:glycine amidinotransferase
   4-Aminobutanoate + L-arginine <=> 4-Guanidinobutanoate + Ornithine  (cytosol)
   Genes: BC48_RS18325 or BC48_RS05575 or BC48_RS26640 or BC48_RS00725

11. 4-Guanidinobutanoate amidinohydrolase
   4-Guanidinobutanoate + H2O <=> 4-Aminobutanoate + Urea  (cytosol)
   Genes: WP_001301830.1 or BC48_RS02750

12. urease, EC 3.5.1.5
   H2O + 2 H+ + Urea => CO2 + 2 Ammonium  (cytosol)
   Genes: (BC48_RS07590 and BC48_RS07600 and BC48_RS07595) or ((WP_001142971.1 or BC48_RS07610) and BC48_RS07585 and (WP_000966485.1 or BC48_RS07605) and (WP_001021389.1 or BC48_RS07615))
   MetaNetX MNXR84402

13. Adenosylmethionine Decarboxylase, EC 4.1.1.50
   S-Adenosyl-L-methionine + H+ => S-Adenosylmethioninamine + CO2  (cytosol)
   Genes: BC48_RS01315
   Rhea 15984; KEGG R00178; MetaNetX MNXR95455

14. allophanate hydrolase, EC 3.5.1.54
   Allophanate + H2O + 3 H+ => 2 CO2 + 2 Ammonium  (cytosol)
   Genes: BC48_RS04590 and BC48_RS04595
   MetaNetX MNXR81667

15. amidase, EC 3.5.1.4
   4-Guanidinobutanamide + H2O => 4-Guanidinobutanoate + Ammonium  (cytosol)
   Genes: BC48_RS01995
   MetaNetX MNXR81677

16. amidase, EC 3.5.1.4
   H2O + 2-Phenylacetamide => Ammonium + phenylacetate  (cytosol)
   Genes: BC48_RS01995
   MetaNetX MNXR81678

17. amidase, EC 3.5.1.4
   Acetamide + H2O => Acetate + Ammonium  (cytosol)
   Genes: BC48_RS01995
   MetaNetX MNXR81680

18. amidase, EC 3.5.1.4
   Acrylamide + H2O => acrylate + Ammonium  (cytosol)
   Genes: BC48_RS01995
   MetaNetX MNXR81681

19. arginine decarboxylase, EC 4.1.1.19
   L-arginine + H+ => agmatinium(2+) + CO2  (cytosol)
   Genes: BC48_RS27540 or BC48_RS20855 or (WP_001295380.1 or WP_000978640.1)
   MetaNetX MNXR778

20. agmatinase, EC 3.5.3.11
   agmatinium(2+) + H2O => Putrescine + Urea  (cytosol)
   Genes: WP_000105566.1 or BC48_RS20845
   MetaNetX MNXR558

21. Spermidine:putrescine 4-aminobutyltransferase
   Putrescine + Spermidine <=> trimethylenediaminium + Homospermidine  (cytosol)
   Genes: WP_001301705.1 or BC48_RS26595

22. Putrescine:putrescine 4-aminobutyltransferase (ammonia-forming)
   2 Putrescine <=> Homospermidine + Ammonium  (cytosol)
   Genes: WP_001301705.1 or BC48_RS26595

23. Putrescine Transaminase, EC 2.6.1.29
   2-Oxoglutarate + Putrescine => 4-Aminobutanal + L-glutamate  (cytosol)
   Genes: WP_001303670.1 or BC48_RS21575
   MetaNetX MNXR32288

24. Arginine racemase
   L-arginine <=> D-arginine  (cytosol)
   Genes: BC48_RS26055 or BC48_RS17760

25. Arginine succinyltransferase, EC 2.3.1.109
   L-arginine + Succinyl-CoA => CoA + H+ + N2-Succinyl-L-arginine  (cytosol)
   Genes: WP_000989419.1 or BC48_RS13285
   MetaNetX MNXR879

26. Succinylarginine dihydrolase, EC 2.6.1.69
   2 H2O + 2 H+ + N2-Succinyl-L-arginine => CO2 + 2 Ammonium + N2-Succinyl-L-ornithine  (cytosol)
   Genes: BC48_RS13275 or WP_000995025.1
   MetaNetX MNXR84149

27. Succinylornithine transaminase, EC 2.6.1.81
   2-Oxoglutarate + N2-Succinyl-L-ornithine => L-glutamate + N2-Succinyl-L-glutamate 5-semialdehyde  (cytosol)
   Genes: BC48_RS13290
   MetaNetX MNXR32423

28. Succinylglutamic semialdehyde dehydrogenase, EC 1.2.1.71
   H2O + NAD+ + N2-Succinyl-L-glutamate 5-semialdehyde => 2 H+ + NADH + N2-Succinyl-L-glutamate  (cytosol)
   Genes: BC48_RS13280
   MetaNetX MNXR4831

29. Succinylglutamate desuccinylase, EC 3.5.1.96
   H2O + N2-Succinyl-L-glutamate => L-glutamate + Succinate  (cytosol)
   Genes: (BC48_RS13270 or WP_000368529.1) or (WP_000368529.1 or BC48_RS13270)
   MetaNetX MNXR32394

30. Carbamate kinase
   ATP + CO2 + Ammonium => ADP + Carbamoyl phosphate + 2 H+  (cytosol)
   Genes: WP_000661633.1 or WP_000038002.1 or WP_000855395.1 or BC48_RS03745 or BC48_RS02655

31. N-acetylornithine carbamoyltransferase, EC 2.1.3.9
   N(2)-acetyl-L-ornithine + Carbamoyl phosphate => N-Acetyl-L-citrulline + phosphate  (cytosol)
   Genes: WP_000098609.1 or BC48_RS20835 or WP_000087269.1 or BC48_RS18330
   MetaNetX MNXR8742

32. Creatinine iminohydrolase
   creatinine + H2O + H+ <=> N-Methylhydantoin + Ammonium  (cytosol)
   Genes: BC48_RS10790 or WP_001176295.1

33. L-Erythro-4-Hydroxyglutamate:2-Oxoglutarate Aminotransferase, EC 2.6.1.1
   2-Oxoglutarate + erythro-4-hydroxy-L-glutamate(1-) => 4-hydroxy-2-oxoglutarate(2-) + L-glutamate  (cytosol)
   Genes: BC48_RS06180
   MetaNetX MNXR33771

34. 2-dehydro-3-deoxy-phosphogluconate aldolase, EC 4.1.2.14
   4-hydroxy-2-oxoglutarate(2-) <=> glyoxylate + Pyruvate  (cytosol)
   Genes: (BC48_RS13855 and BC48_RS13855) or BC48_RS13855
   MetaNetX MNXR1487

35. gamma-glutamyl-gamma aminobutyric acid dehydrogenase, EC 1.2.1.-
   gamma-glutamyl-gamma-butyraldehyde + H2O + NADP+ <=> gamma-glutamyl-gamma aminobutyric acid + 2 H+ + NADPH  (cytosol)
   Genes: BC48_RS10940 or (BC48_RS23295 or WP_000799956.1)
   MetaNetX MNXR2598

36. Gamma-glutamyl-gamma aminobutyric acid dehydrogenase, NAD, EC 1.2.1.-
   gamma-glutamyl-gamma-butyraldehyde + H2O + NAD+ <=> gamma-glutamyl-gamma aminobutyric acid + 2 H+ + NADH  (cytosol)
   Genes: BC48_RS10940 or (WP_000799956.1 or BC48_RS23295)
   MetaNetX MNXR85589

37. methylthioadenosine nucleosidase, EC 3.2.2.16
   5-Methylthioadenosine + H2O => 5-Methylthio-D-ribose + Adenine  (cytosol)
   Genes: BC48_RS01515 and BC48_RS01515
   MetaNetX MNXR3638

38. L-ProlineNADP+ 5-oxidoreductase, EC 1.5.1.2
   NADP+ + L-proline <=> 1-Pyrroline-5-carboxylate + 2 H+ + NADPH  (cytosol)
   Genes: BC48_RS02995 or WP_001301911.1
   MetaNetX MNXR7299

39. L-ProlineNAD+ 5-Oxidoreductase, EC 1.5.1.2, 1.5.99.8
   NAD+ + L-proline => 1-Pyrroline-5-carboxylate + 2 H+ + NADH  (cytosol)
   Genes: BC48_RS02995 or WP_001301911.1
   Rhea 14108; KEGG R01248; MetaNetX MNXR102303

40. Proline Dehydrogenase, EC 1.5.-.-, 1.5.99.8
   FAD + L-proline => 1-Pyrroline-5-carboxylate + FADH2 + H+  (cytosol)
   Genes: BC48_RS07260
   KEGG R10507; MetaNetX MNXR103187

41. Proline dehydrogenase (trans-4-Hydroxy-L-proline), EC 1.5.99.8
   trans-4-hydroxy-L-proline + FAD <=> L-1-Pyrroline-3-hydroxy-5-carboxylate + FADH2 + H+  (cytosol)
   Genes: BC48_RS07260
   MetaNetX MNXR85051

42. Glutathionylspermidine amidase, EC 3.5.1.78
   Glutathionylspermidine + H2O => Reduced glutathione + Spermidine  (cytosol)
   Genes: BC48_RS21145
   MetaNetX MNXR2822

43. Glutathionylspermidine synthetase, EC 6.3.1.8
   ATP + Reduced glutathione + Spermidine => ADP + Glutathionylspermidine + H+ + phosphate  (cytosol)
   Genes: BC48_RS21145
   MetaNetX MNXR2823

44. Spermidine acetyltransferase, EC 2.3.1.57
   Acetyl-CoA + Spermidine => N(1)-acetylspermidinium(2+) + CoA + H+  (cytosol)
   Genes: BC48_RS12415 or WP_001138581.1
   MetaNetX MNXR104491

45. Spermidine acetyltransferase (N8), EC 2.3.1.57, 2.6.1.29
   Acetyl-CoA + Spermidine => CoA + H+ + N(8)-acetylspermidinium(2+)  (cytosol)
   Genes: WP_001138581.1 or BC48_RS12415
   MetaNetX MNXR104492

Genes: BC48_RS03160, WP_001301830.1, BC48_RS02750, BC48_RS26700, WP_001295507.1, WP_000098609.1, BC48_RS20835, WP_000087269.1, BC48_RS18330, BC48_RS11880, WP_001286577.1, 1005480.3.5056_7.peg, BC48_RS01315, WP_000105566.1, BC48_RS20845, BC48_RS04590, BC48_RS04595, BC48_RS01995, BC48_RS18325, BC48_RS05575, BC48_RS26640, BC48_RS00725, BC48_RS27540, BC48_RS20855, WP_001295380.1, WP_000978640.1, BC48_RS26055, BC48_RS17760, WP_000989419.1, BC48_RS13285, WP_000661633.1, WP_000038002.1, WP_000855395.1, BC48_RS03745, BC48_RS02655, BC48_RS10790, WP_001176295.1, BC48_RS13855, BC48_RS06180, BC48_RS02115, BC48_RS10940, BC48_RS23295, WP_000799956.1, 1005480.3.402.peg, BC48_RS21145, WP_000096047.1, BC48_RS01515, 1005480.3.5055.peg, BC48_RS02995, WP_001301911.1, BC48_RS07260, WP_001301705.1, BC48_RS26595, WP_001303670.1, BC48_RS21575, BC48_RS13275, WP_000995025.1, BC48_RS13270, WP_000368529.1, BC48_RS13280, BC48_RS13290, BC48_RS12415, WP_001138581.1, BC48_RS07590, BC48_RS07600, BC48_RS07595, WP_001142971.1, BC48_RS07610, BC48_RS07585, WP_000966485.1, BC48_RS07605, WP_001021389.1, BC48_RS07615